guanosine nucleotides degradation III in Nostoc punctiforme
Subsystem of Nostoc-punctiforme (paromita98/RECONSTRUCTION-OF-GENOME-SCALE-METABOLIC-MODEL), a genome-scale metabolic model of Nostoc punctiforme. It holds 28 reactions and 4 genes.

- H2O + AMP → Phosphate + Adenosine in the cytosol. Adenosine 5'-monophosphate phosphohydrolase (EC 3.1.3.5), encoded by NC_010628_1_1111771_1112565.
- Phosphate + Adenosine ⇌ Adenine + Ribose 1-phosphate in the cytosol. Adenosine:phosphate alpha-D-ribosyltransferase (EC 2.4.2.1), encoded by NC_010628_1_89996_89238.
- Phosphate + Deoxyadenosine ⇌ Adenine + deoxyribose-1-phosphate in the cytosol. Deoxyadenosine:orthophosphate ribosyltransferase (EC 2.4.2.1), encoded by NC_010628_1_89996_89238.
- Phosphate + Deoxyguanosine ⇌ Guanine + deoxyribose-1-phosphate in the cytosol. Deoxyguanosine:orthophosphate ribosyltransferase (EC 2.4.2.1), encoded by NC_010628_1_89996_89238.
- Phosphate + Guanosine ⇌ Ribose 1-phosphate + Guanine in the cytosol. guanosine:phosphate alpha-D-ribosyltransferase (EC 2.4.2.1), encoded by NC_010628_1_89996_89238.
- Phosphate + Inosine ⇌ Ribose 1-phosphate + HYXN in the cytosol. inosine:phosphate alpha-D-ribosyltransferase (EC 2.4.2.1), encoded by NC_010628_1_89996_89238.
- H2O + NAD + HYXN ⇌ H+ + NADH + XAN in the cytosol. hypoxanthine:NAD+ oxidoreductase (EC 1.17.1.4, 1.1.1.204), encoded by NC_010628_1_2770866_2773025 or NC_010628_1_6226925_6229099.
- H2O + NAD + XAN ⇌ H+ + NADH + Urate in the cytosol. xanthine:NAD+ oxidoreductase (EC 1.17.1.4, 1.1.1.204), encoded by NC_010628_1_2770866_2773025 or NC_010628_1_6226925_6229099.
- Phosphate + Deoxyinosine ⇌ HYXN + deoxyribose-1-phosphate in the cytosol. Deoxyinosine:orthophosphate ribosyltransferase (EC 2.4.2.1), encoded by NC_010628_1_89996_89238.
- Phosphate + Deoxyuridine ⇌ Uracil + deoxyribose-1-phosphate in the cytosol. deoxyuridine:orthophosphate 2-deoxy-D-ribosyltransferase (EC 2.4.2.1), encoded by NC_010628_1_89996_89238.
- Phosphate + Nebularine ⇌ Ribose 1-phosphate + Purine in the cytosol. purine-nucleoside:phosphate ribosyltransferase (EC 2.4.2.1), encoded by NC_010628_1_89996_89238.
- H2O + CMP → Phosphate + Cytidine in the cytosol. Cytidine-5'-monophosphate phosphohydrolase (EC 3.1.3.5), encoded by NC_010628_1_1111771_1112565.
- H2O + UMP → Phosphate + Uridine in the cytosol. Uridine 5'-monophosphate phosphohydrolase (EC 3.1.3.5), encoded by NC_010628_1_1111771_1112565.
- H2O + IMP → Phosphate + Inosine in the cytosol. Inosine 5'-monophosphate phosphohydrolase (EC 3.1.3.5), encoded by NC_010628_1_1111771_1112565.
- H2O + GMP → Phosphate + Guanosine in the cytosol. Guanosine 5'-monophosphate phosphohydrolase (EC 3.1.3.5), encoded by NC_010628_1_1111771_1112565.
- H2O + dTMP → Phosphate + Thymidine in the cytosol. Thymidylate 5'-phosphohydrolase (EC 3.1.3.5), encoded by NC_010628_1_1111771_1112565.
- H2O + dCMP → Phosphate + Deoxycytidine in the cytosol. 2'-Deoxycytidine 5'-monophosphate phosphohydrolase (EC 3.1.3.5), encoded by NC_010628_1_1111771_1112565.
- H2O + dGMP → Phosphate + Deoxyguanosine in the cytosol. 2'-Deoxyguanosine 5'-monophosphate phosphohydrolase (EC 3.1.3.5), encoded by NC_010628_1_1111771_1112565.
- H2O + dAMP → Phosphate + Deoxyadenosine in the cytosol. 2'-Deoxyadenosine 5'-monophosphate phosphohydrolase (EC 3.1.3.5), encoded by NC_010628_1_1111771_1112565.
- H2O + dUMP → Phosphate + Deoxyuridine in the cytosol. 2'-Deoxyuridine 5'-monophosphate phosphohydrolase (EC 3.1.3.5), encoded by NC_010628_1_1111771_1112565.
- H2O + Nicotinamide ribonucleotide → Phosphate + N-Ribosylnicotinamide in the cytosol. Nicotinamide ribonucleotide phosphohydrolase (EC 3.1.3.5), encoded by NC_010628_1_1111771_1112565.
- Phosphate + N-Ribosylnicotinamide → H+ + Ribose 1-phosphate + Nicotinamide in the cytosol. N-Ribosylnicotinamide:orthophosphate ribosyltransferase (EC 2.4.2.1), encoded by NC_010628_1_89996_89238.
- H2O + XMP → Phosphate + Xanthosine in the cytosol. Xanthosine 5'-phosphate phosphohydrolase (EC 3.1.3.5), encoded by NC_010628_1_1111771_1112565.
- Phosphate + Xanthosine → Ribose 1-phosphate + XAN in the cytosol. Xanthosine:orthophosphate ribosyltransferase (EC 2.4.2.1), encoded by NC_010628_1_89996_89238.
- H2O + Nicotinate ribonucleotide → Phosphate + Nicotinate D-ribonucleoside in the cytosol. Nicotinate D-ribonucleotide phosphohydrolase (EC 3.1.3.5), encoded by NC_010628_1_1111771_1112565.
- Phosphate + Nicotinate D-ribonucleoside → H+ + Ribose 1-phosphate + Niacin in the cytosol. Nicotinate D-ribonucleoside:orthophosphate ribosyltransferase (EC 2.4.2.1), encoded by NC_010628_1_89996_89238.
- H2O + 5'-Ribonucleotide → Phosphate + H+ + Ribonucleoside in the cytosol. 5'-ribonucleotide phosphohydrolase (EC 3.1.3.5), encoded by NC_010628_1_1111771_1112565.
- H2O + dIMP → Phosphate + Deoxyinosine in the cytosol. 5'-nucleotidase (dIMP) (EC 3.1.3.5), encoded by NC_010628_1_1111771_1112565.

Genes: NC_010628_1_1111771_1112565, NC_010628_1_89996_89238, NC_010628_1_2770866_2773025, NC_010628_1_6226925_6229099